One subsystem of AGORA2 Streptococcus agalactiae BSU92, a genome-scale metabolic model of Streptococcus agalactiae BSU92, version 2.01: 3 reactions and 5 genes.

1. L-ascorbate 6-phosphate lactonase, EC 3.1.1.-
   L-ascorbate-6-phosphate + H2O => 3-keto-L-gulonate-6-phosphate + H+  (cytosol)
   Genes: SAG0108_RS114050

2. galactarate dehydratase, EC 4.2.1.42
   D-Galactarate => 5-Dehydro-4-deoxy-D-glucarate + H2O  (cytosol)
   Genes: WP_000134275.1 or SAG0108_RS121100 or SAG0108_RS119790

3. L-Gulono-1,4-lactone lactonohydrolase
   L-gulono-1,4-lactone + H2O <=> L-gulonate + H+  (cytosol)
   Genes: WP_000240202.1

Genes: SAG0108_RS114050, WP_000134275.1, SAG0108_RS121100, SAG0108_RS119790, WP_000240202.1

Subsystem: Ascorbate and aldarate metabolism